Citric acid cycle in Streptococcus cristatus LRIIBV4
Subsystem of AGORA2 Streptococcus cristatus LRIIBV4, a genome-scale metabolic model of Streptococcus cristatus LRIIBV4, version 2.01. It holds 3 reactions and 1 gene.

reaction | equation | compartment | EC | gene rule | PMID
FRD3: fumarate reductase | 2-Demethylmenaquinol 8 + Fumarate → 2-Demethylmenaquinone 8 + Succinate | cytosol | 1.3.99.1 | - | -
FRD7: fumarate reductase | Fumarate + Ubiquinol-8 → Ubiquinone-8 + Succinate | cytosol | 1.3.99.1 | - | -
PPCK: phosphoenolpyruvate carboxykinase | ATP + Oxaloacetate → ADP + Carbon dioxide + Phosphoenolpyruvate | cytosol | 4.1.1.49 | ADF95_RS02455 | -